One subsystem of Path2Models BMID000000140294, a genome-scale metabolic model of Rhodomicrobium vannielii (strain ATCC 17100 / ATH 3.1.1 / DSM 162 / LMG 4299): 1 reaction and 2 genes.
The model assigns no subsystems; reactions are grouped by the KEGG pathway of their KEGG reaction, so a group may be only a fragment of its pathway. Arrows are two-way because the pipeline did not curate directions.

reaction | equation | compartment | EC | gene rule | PMID
GDPmannose:dolichyl-phosphate O-beta-D-mannosyltransferase | H(+) + GDP-alpha-D-mannose + Dolichyl phosphate <-> Dolichyl phosphate D-mannose + GDP(2-) | intracellular | 2.4.1.83 | Rvan_2632 or Rvan_2725 | -

Genes: Rvan_2632, Rvan_2725

Subsystem: N-Glycan biosynthesis